Path2Models BMID000000140472: Phosphonate and phosphinate metabolism
Organism: Staphylococcus aureus (strain USA300 / TCH1516)
1 reaction and 1 gene.
The model assigns no subsystems; reactions are grouped by the KEGG pathway of their KEGG reaction, so a group may be only a fragment of its pathway. Arrows are two-way because the pipeline did not curate directions.

1. acetyl-CoA:demethylphosphinothricin N-acetyltransferase (MNXR18463_i), EC 2.3.1.-
   H(+) + CoA + N-acetyl demethylphosphinothricin <=> acetyl-CoA(4-) + demethyl-phosphinothricin  (intracellular)
   Genes: USA300HOU_2518